Citric Acid Cycle in Exiguobacterium aurantiacum DSM 6208
Subsystem of EMBL GEMs Exiguobacterium aurantiacum DSM 6208, a genome-scale metabolic model of Exiguobacterium aurantiacum DSM 6208. It holds 10 reactions and 15 genes.
The model file names no subsystems; reactions are grouped by the subsystem or pathway that their identifiers have in BiGG, VMH, KEGG or MetaCyc, so a group may be only a fragment of its pathway.

1. Fumarase (FUM), EC 4.2.1.2
   Fumarate + H2O <-> L-Malate  (cytosol)
   Genes: WP_024370283.1

2. Malate dehydrogenase (MDH), EC 1.1.1.37
   L-Malate + NAD+ <-> H+ + NADH + Oxaloacetate  (cytosol)
   Genes: WP_024371382.1

3. Citrate synthase (CS), EC 2.3.3.3
   Acetyl-CoA + H2O + Oxaloacetate -> Citrate + CoA + H+  (cytosol)
   Genes: WP_024371380.1

4. Aconitase (ACONT), EC 4.2.1.3
   Citrate <-> Isocitrate  (cytosol)
   Genes: WP_029334889.1

5. Isocitrate dehydrogenase (NADP) (ICDHyr), EC 1.1.1.42
   Isocitrate + NADP+ <-> 2-Oxoglutarate + CO2 + NADPH  (cytosol)
   Genes: WP_034799030.1

6. 2-Oxogluterate dehydrogenase (AKGDH), EC 2.3.1.61
   2-Oxoglutarate + CoA + NAD+ -> CO2 + NADH + Succinyl-CoA  (cytosol)
   Genes: WP_024369980.1 and WP_029335733.1 and WP_029335735.1

7. Succinyl-CoA synthetase (ADP-forming) (SUCOAS), EC 6.2.1.5
   ATP + CoA + Succinate <-> ADP + Phosphate + Succinyl-CoA  (cytosol)
   Genes: WP_029335403.1 and WP_029335405.1

8. 2 oxoglutarate decarboxylase (OXGDC), EC 4.1.1.71
   2-Oxoglutarate + H+ -> CO2 + Succinic semialdehyde  (cytosol)
   Genes: WP_029335914.1

9. Malate dehydrogenase (ubiquinone 8 as acceptor) (MDH2)
   L-Malate + Ubiquinone-8 -> Oxaloacetate + Ubiquinol-8  (cytosol)
   Genes: WP_024371045.1

10. Succinate dehydrogenase (SUCD1), EC 1.3.5.1
   FADH2 + Fumarate -> FAD + Succinate  (cytosol)
   Genes: WP_024369822.1 and WP_024369824.1 and WP_029335660.1

Genes: WP_029334889.1, WP_024369980.1, WP_029335733.1, WP_029335735.1, WP_024371380.1, WP_024370283.1, WP_034799030.1, WP_024371382.1, WP_024371045.1, WP_029335914.1, WP_024369822.1, WP_024369824.1, WP_029335660.1, WP_029335403.1, WP_029335405.1